Lactobacillus plantarum strain JBE245 (Tjmoutinho/Lactobacillus): Taurine and hypotaurine metabolism
Organism: Lactiplantibacillus plantarum
3 reactions and 5 genes.
The model file names no subsystems; reactions are grouped by the subsystem or pathway that their identifiers have in BiGG, VMH, KEGG or MetaCyc, so a group may be only a fragment of its pathway.

reaction | equation | compartment | EC | gene rule | PMID
ATP:acetate phosphotransferase | ATP + Acetate ⇌ ADP + Acetylphosphate | cytosol | 2.7.2.1, 2.7.2.15 | 1590_._192_._peg_._2012 or 1590_._192_._peg_._202 or 1590_._192_._peg_._281 | -
acetyl-CoA:phosphate acetyltransferase | Phosphate + Acetyl-CoA ⇌ CoA + Acetylphosphate | cytosol | 2.3.1.8 | 1590_._192_._peg_._728 | -
L-arginine:taurine amidinotransferase | L-Arginine + Taurine ⇌ Ornithine + Taurocyamine | cytosol | 2.1.4.1 | 1590_._192_._peg_._3041 | -